Pathway: Biosynthesis of nucleotide sugars - Clostridium septicum
KEGG pathway csep01250
Organism: Clostridium septicum (Prokaryotes > Bacteria > Clostridia > Clostridium)
Genes are placed on KEGG's reference pathway by orthology. The organism may not use every step.
Class: Pathway map

UDP-MurNAc biosynthesis, Fru-6P => UDP-MurNAc (module M00995, complete in this genome)
1) D-Fructose 6-phosphate => D-Glucosamine 6-phosphate. L-Glutamine + D-Fructose 6-phosphate <=> L-Glutamate + D-Glucosamine 6-phosphate (R00768, EC 2.6.1.16). Catalysed by glutamine---fructose-6-phosphate transaminase (isomerizing): glmS (CP523_09370).
2) D-Glucosamine 6-phosphate => alpha-D-Glucosamine 1-phosphate. alpha-D-Glucosamine 1-phosphate <=> D-Glucosamine 6-phosphate (R02060, EC 5.4.2.10). Catalysed by phosphoglucosamine mutase: CP523_09295.
3) alpha-D-Glucosamine 1-phosphate => N-Acetyl-alpha-D-glucosamine 1-phosphate. Acetyl-CoA + alpha-D-Glucosamine 1-phosphate <=> CoA + N-Acetyl-alpha-D-glucosamine 1-phosphate (R05332, EC 2.3.1.157). Catalysed by bifunctional UDP-N-acetylglucosamine pyrophosphorylase / glucosamine-1-phosphate N-acetyltransferase: glmU (CP523_08495).
4) N-Acetyl-alpha-D-glucosamine 1-phosphate => UDP-N-acetyl-alpha-D-glucosamine. UTP + N-Acetyl-alpha-D-glucosamine 1-phosphate <=> Diphosphate + UDP-N-acetyl-alpha-D-glucosamine (R00416, EC 2.7.7.23). Catalysed by bifunctional UDP-N-acetylglucosamine pyrophosphorylase / glucosamine-1-phosphate N-acetyltransferase: glmU.
5) UDP-N-acetyl-alpha-D-glucosamine => UDP-N-acetyl-3-(1-carboxyvinyl)-D-glucosamine. Phosphoenolpyruvate + UDP-N-acetyl-alpha-D-glucosamine <=> UDP-N-acetyl-3-(1-carboxyvinyl)-D-glucosamine + Orthophosphate (R00660, EC 2.5.1.7). Catalysed by UDP-N-acetylglucosamine 1-carboxyvinyltransferase: CP523_07395, murA (CP523_10215).
6) UDP-N-acetyl-3-(1-carboxyvinyl)-D-glucosamine => UDP-N-acetylmuramate. UDP-N-acetylmuramate + NAD+ <=> UDP-N-acetyl-3-(1-carboxyvinyl)-D-glucosamine + NADH + H+ (R03191, EC 1.3.1.98). Catalysed by UDP-N-acetylmuramate dehydrogenase: CP523_06405. Alternatively: UDP-N-acetylmuramate + NADP+ <=> UDP-N-acetyl-3-(1-carboxyvinyl)-D-glucosamine + NADPH + H+ (R03192, EC 1.3.1.98). Catalysed by UDP-N-acetylmuramate dehydrogenase: CP523_06405.

dTDP-L-Rha biosynthesis, Glc-1P => dTDP-L-Rha (module M00793, complete in this genome)
1) D-Glucose 1-phosphate => dTDP-glucose. dTTP + D-Glucose 1-phosphate <=> Diphosphate + dTDP-glucose (R02328, EC 2.7.7.24). Catalysed by glucose-1-phosphate thymidylyltransferase: rfbA (CP523_10990).
2) dTDP-glucose => dTDP-4-oxo-6-deoxy-D-glucose. dTDP-glucose <=> dTDP-4-oxo-6-deoxy-D-glucose + H2O (R06513, EC 4.2.1.46). Catalysed by dTDP-glucose 4,6-dehydratase: rfbB (CP523_11000).
3) dTDP-4-oxo-6-deoxy-D-glucose <=> dTDP-4-dehydro-beta-L-rhamnose (R06514, EC 5.1.3.13). Catalysed by dTDP-4-dehydrorhamnose 3,5-epimerase: CP523_06415, rfbC (CP523_10995).
4) dTDP-4-dehydro-beta-L-rhamnose => dTDP-L-rhamnose. dTDP-L-rhamnose + NADP+ <=> dTDP-4-dehydro-beta-L-rhamnose + NADPH + H+ (R02777, EC 1.1.1.133). Catalysed by dTDP-4-dehydrorhamnose reductase: rfbD (CP523_10985).

UDP-Glc biosynthesis, Glc => UDP-Glc (module M00549, complete in this genome)
1) alpha-D-Glucose => alpha-D-Glucose 6-phosphate. ATP + alpha-D-Glucose <=> ADP + alpha-D-Glucose 6-phosphate (R01786, EC 2.7.1.2). Catalysed by glucokinase: CP523_05405, CP523_07855.
2) alpha-D-Glucose 6-phosphate => D-Glucose 1-phosphate. D-Glucose 1-phosphate <=> alpha-D-Glucose 6-phosphate (R00959, EC 5.4.2.2). Catalysed by phosphoglucomutase: CP523_14665.
3) D-Glucose 1-phosphate => UDP-glucose. UTP + D-Glucose 1-phosphate <=> Diphosphate + UDP-glucose (R00289, EC 2.7.7.9). Catalysed by UTP--glucose-1-phosphate uridylyltransferase: galU (CP523_11020).

UDP-Gal biosynthesis, Gal => UDP-Gal (module M00554, complete in this genome)
1) alpha-D-Galactose => alpha-D-Galactose 1-phosphate. ATP + alpha-D-Galactose <=> ADP + alpha-D-Galactose 1-phosphate (R01092, EC 2.7.1.6). Catalysed by galactokinase: CP523_02120.
2) alpha-D-Galactose 1-phosphate => UDP-alpha-D-galactose. UDP-glucose + alpha-D-Galactose 1-phosphate <=> D-Glucose 1-phosphate + UDP-alpha-D-galactose (R00955, EC 2.7.7.12). Catalysed by UDPglucose--hexose-1-phosphate uridylyltransferase: galT (CP523_02115).

UDP-ManNAcA biosynthesis, UDP-GlcNAc => UDP-ManNAcA (module M01014, complete in this genome)
1) UDP-N-acetyl-alpha-D-glucosamine <=> UDP-N-acetyl-D-mannosamine (R00420, EC 5.1.3.14). Catalysed by UDP-N-acetylglucosamine 2-epimerase (non-hydrolysing): CP523_05080, CP523_10145.
2) UDP-N-acetyl-D-mannosamine => UDP-N-acetyl-D-mannosaminouronate. UDP-N-acetyl-D-mannosamine + 2 NAD+ + H2O <=> UDP-N-acetyl-D-mannosaminouronate + 2 NADH + 2 H+ (R03317, EC 1.1.1.336). Catalysed by UDP-N-acetyl-D-mannosaminuronic acid dehydrogenase: CP523_05075.

GDP-Man biosynthesis, Fru-6P => GDP-Man (module M01000, partly present)
1) D-Fructose 6-phosphate <=> D-Mannose 6-phosphate. D-Mannose 6-phosphate <=> D-Fructose 6-phosphate (R00772, EC 5.3.1.8). Catalysed by mannose-6-phosphate isomerase: CP523_05400.
2) D-Mannose 6-phosphate => D-Mannose 1-phosphate. Reaction R01818. No gene is listed for this step.
3) D-Mannose 1-phosphate => GDP-mannose. GTP + D-Mannose 1-phosphate <=> Diphosphate + GDP-mannose (R00885, EC 2.7.7.13). Catalysed by mannose-1-phosphate guanylyltransferase: CP523_09530, CP523_10960.

Further reactions
- UDP-N-acetyl-alpha-D-glucosamine => UDP-2-acetamido-2,6-dideoxy-beta-L-arabino-hexos-4-ulose. UDP-N-acetyl-alpha-D-glucosamine <=> UDP-2-acetamido-2,6-dideoxy-beta-L-arabino-hexos-4-ulose + H2O (R09697, EC 4.2.1.115). Catalysed by UDP-N-acetylglucosamine 4,6-dehydratase: pseB (CP523_10890).
- 1,6-Anhydro-N-acetyl-beta-muramate => N-Acetylmuramic acid 6-phosphate. ATP + 1,6-Anhydro-N-acetyl-beta-muramate + H2O <=> ADP + N-Acetylmuramic acid 6-phosphate (R12755, EC 2.7.1.170). Catalysed by anhydro-N-acetylmuramic acid kinase: CP523_05995.
- UDP-glucose <=> UDP-alpha-D-galactose (R00291, EC 5.1.3.2). Catalysed by UDP-glucose 4-epimerase: galE (CP523_04975), galE (CP523_06550).
- D-Glucose 1-phosphate => ADP-glucose. ATP + D-Glucose 1-phosphate <=> Diphosphate + ADP-glucose (R00948, EC 2.7.7.27). Catalysed by glucose-1-phosphate adenylyltransferase: glgD (CP523_06775), CP523_06780, glgD (CP523_06870), CP523_06875.
- alpha-D-Glucose 6-phosphate <=> D-Fructose 6-phosphate (R13199, EC 5.3.1.9). Catalysed by glucose-6-phosphate isomerase: CP523_09660.

Modules complete in this genome
- UDP-Glc biosynthesis, Glc => UDP-Glc (M00549)
- UDP-Gal biosynthesis, Gal => UDP-Gal (M00554)
- dTDP-L-Rha biosynthesis, Glc-1P => dTDP-L-Rha (M00793)
- UDP-GlcNAc biosynthesis, prokaryotes, Fru-6P => UDP-GlcNAc (M00909)
- UDP-MurNAc biosynthesis, Fru-6P => UDP-MurNAc (M00995)
- UDP-ManNAcA biosynthesis, UDP-GlcNAc => UDP-ManNAcA (M01014)
